EMBL GEMs Peptoniphilus senegalensis JC140 type strain JC140: NAD Metabolism
Organism: Peptoniphilus senegalensis JC140 type strain JC140
6 reactions and 3 genes.
The model file names no subsystems; reactions are grouped by the subsystem or pathway that their identifiers have in BiGG, VMH, KEGG or MetaCyc, so a group may be only a fragment of its pathway.

reaction | equation | compartment | EC | gene rule | PMID
Nicotinate-mononucleotide adenylyltransferase | ATP + Deamino-NAD+ + L-Glutamine + H2O => AMP + L-Glutamate + H+ + NAD+ + Diphosphate | cytosol | 6.3.5.1 | WP_019107714.1 | -
Nicotinamide ribonucleotide phosphohydrolase | H2O + NMN => Phosphate + N Ribosylnicotinamide C11H15N2O5 | cytosol | 3.1.3.5 | WP_019108244.1 | -
Purine nucleoside phosphorylase | Phosphate + N Ribosylnicotinamide C11H15N2O5 <=> H+ + Nicotinamide + Alpha-D-Ribose 1-phosphate | cytosol | 2.4.2.1 | WP_019106918.1 | -
Nucleotide phosphatase | H+ + Nicotinate + Alpha-D-Ribose 1-phosphate => Phosphate + Nicotinate D-ribonucleoside | cytosol | 2.4.2.1 | WP_019106918.1 | -
Nicotinate D-ribonucleotide synthase (ATP) | ATP + Nicotinate D-ribonucleoside => ADP + H+ + Nicotinate D-ribonucleotide | cytosol | 2.7.1.173 | - | -
5'-nucleotidase | H2O + Nicotinate D-ribonucleotide => Phosphate + Nicotinate D-ribonucleoside | cytosol | 3.1.3.5 | WP_019108244.1 | -